aerobicrespiration--electrondonorIII in an organism or community that the file does not name
Subsystem of Oxford Tomato Core Model (taritkonuntakiet/dphil-fba-models), a genome-scale metabolic model of an organism or community that the file does not name. It holds 7 reactions.

1. NADH-DEHYDROG-A-RXN:NADH dehydrogenase (ubiquinone), EC 1.6.5.3
   UBIQUINONE [mitochondrion innermembrane interacting with cristal space] + NADH [mitochondrion] + 5 H+ [mitochondrion] => 4 H+ [mitochondrial intermembrane space] + UBIQUINOL [mitochondrion innermembrane interacting with cristal space] + NAD [mitochondrion]

2. NADH-DEHYDROG-A-RXN:NADH dehydrogenase (ubiquinone), EC 1.6.5.3
   UBIQUINONE [mitochondrion innermembrane interacting with inter membrane space] + 5 H+ [mitochondrion] + NADH [mitochondrion] => 4 H+ [cytoplasm] + NAD [mitochondrion] + UBIQUINOL [mitochondrion innermembrane interacting with inter membrane space]

3. SUCCINATE-DEHYDROGENASE-UBIQUINONE-RXN:Succinate dehydrogenase (ubiquinone), EC 1.3.5.1
   UBIQUINONE [mitochondrion innermembrane interacting with cristal space] + Succinate [mitochondrion] => Fumarate [mitochondrion] + UBIQUINOL [mitochondrion innermembrane interacting with cristal space]

4. SUCCINATE-DEHYDROGENASE-UBIQUINONE-RXN:Succinate dehydrogenase (ubiquinone), EC 1.3.5.1
   Succinate [mitochondrion] + UBIQUINONE [mitochondrion innermembrane interacting with inter membrane space] => UBIQUINOL [mitochondrion innermembrane interacting with inter membrane space] + Fumarate [mitochondrion]

5. RXN-6883:NIL
   UBIQUINOL [mitochondrion innermembrane interacting with cristal space] + 2 Oxidized_Ferroproteins [mitochondrion] => 2 H+ [mitochondrion] + UBIQUINONE [mitochondrion innermembrane interacting with cristal space] + 2 Reduced_Ferroproteins [mitochondrion]

6. RXN-6884:NIL
   4 Reduced_Ferroproteins + 4 H+ + OXYGEN-MOLECULE => 2 H2O + 4 Oxidized_Ferroproteins  (mitochondrion)

7. RXN-6883:NIL
   UBIQUINOL [mitochondrion innermembrane interacting with inter membrane space] + 2 Oxidized_Ferroproteins [mitochondrion] => 2 H+ [mitochondrion] + 2 Reduced_Ferroproteins [mitochondrion] + UBIQUINONE [mitochondrion innermembrane interacting with inter membrane space]